One subsystem of 4F10 (sirno/niche_expansion_data), a genome-scale metabolic model of an organism or community that the file does not name: 150 reactions and 20 genes.
The model file names no subsystems; reactions are grouped by the subsystem or pathway that their identifiers have in BiGG, VMH, KEGG or MetaCyc, so a group may be only a fragment of its pathway.

1. Acyl-(acyl carrier protein):phosphate acyltransferase (C12:0)
   Dodecanoyl-ACP (n-C12:0ACP) + H+ + Phosphate => Acyl carrier protein + Dodecanoly-phosphate (n-C12:0)  (cytosol)
   Genes: SEED_fig_6666666_336700_peg_2348 or (SEED_fig_6666666_336700_peg_1006 and SEED_fig_6666666_336700_peg_2348)

2. Acyl-phosphate:glycerol-3-phosphate acyltransferase (C12:0)
   Dodecanoly-phosphate (n-C12:0) + Glycerol 3-phosphate => 1-dodecanoyl-sn-glycerol 3-phosphate + H+ + Phosphate  (cytosol)
   Genes: SEED_fig_6666666_336700_peg_631

3. 1-tetradecanoyl-sn-glycerol 3-phosphate O-acyltransferase (n-C12:0), EC 2.3.1.51
   1-dodecanoyl-sn-glycerol 3-phosphate + Dodecanoyl-ACP (n-C12:0ACP) => Acyl carrier protein + 1,2-didodecanoyl-sn-glycerol 3-phosphate  (cytosol)
   Genes: SEED_fig_6666666_336700_peg_226

4. CDP-diacylglycerol synthetase (n-C12:0), EC 2.7.7.41
   CTP + H+ + 1,2-didodecanoyl-sn-glycerol 3-phosphate => CDP-1,2-didodecanoylglycerol + Diphosphate  (cytosol)
   Genes: SEED_fig_6666666_336700_peg_2596 or SEED_fig_6666666_336700_peg_4005

5. Phosphatidylglycerol synthase (n-C12:0), EC 2.7.8.5
   CDP-1,2-didodecanoylglycerol + Glycerol 3-phosphate => CMP + H+ + Phosphatidylglycerophosphate (didodecanoyl, n-C12:0)  (cytosol)
   Genes: SEED_fig_6666666_336700_peg_619

6. Phosphatidylglycerol phosphate phosphatase (n-C14:0), EC 3.1.3.27
   H2O + Phosphatidylglycerophosphate (didodecanoyl, n-C12:0) => Phosphatidylglycerol (didodecanoyl, n-C12:0) + Phosphate  (cytosol)
   Genes: SEED_fig_6666666_336700_peg_874

7. Phosphatidylserine syntase (n-C12:0), EC 2.7.8.8
   CDP-1,2-didodecanoylglycerol + L-Serine => CMP + H+ + Phosphatidylserine (didodecanoyl, n-C12:0)  (cytosol)

8. Phosphatidylserine decarboxylase (n-C12:0), EC 4.1.1.65
   H+ + Phosphatidylserine (didodecanoyl, n-C12:0) => CO2 + Phosphatidylethanolamine (didodecanoyl, n-C12:0)  (cytosol)

9. Phosphatidate phosphatase (n-C12:0)
   H2O + 1,2-didodecanoyl-sn-glycerol 3-phosphate => 1,2-Diacyl-sn-glycerol (didodecanoyl, n-C12:0) + Phosphate  (cytosol)

10. Diacylglycerol kinase (n-C12:0)
   1,2-Diacyl-sn-glycerol (didodecanoyl, n-C12:0) + ATP => ADP + H+ + 1,2-didodecanoyl-sn-glycerol 3-phosphate  (cytosol)
   Genes: SEED_fig_6666666_336700_peg_1653

11. Acyl-(acyl carrier protein):phosphate acyltransferase (C14:0)
   H+ + Myristoyl-ACP (n-C14:0ACP) + Phosphate => Acyl carrier protein + Tetradecanoyl-phosphate (n-C14:0)  (cytosol)
   Genes: SEED_fig_6666666_336700_peg_2348 or (SEED_fig_6666666_336700_peg_1006 and SEED_fig_6666666_336700_peg_2348)

12. Acyl-phosphate:glycerol-3-phosphate acyltransferase (C14:0)
   Glycerol 3-phosphate + Tetradecanoyl-phosphate (n-C14:0) => 1-tetradecanoyl-sn-glycerol 3-phosphate + H+ + Phosphate  (cytosol)
   Genes: SEED_fig_6666666_336700_peg_631

13. 1-tetradecanoyl-sn-glycerol 3-phosphate O-acyltransferase (n-C14:0), EC 2.3.1.51
   1-tetradecanoyl-sn-glycerol 3-phosphate + Myristoyl-ACP (n-C14:0ACP) => Acyl carrier protein + 1,2-ditetradecanoyl-sn-glycerol 3-phosphate  (cytosol)
   Genes: SEED_fig_6666666_336700_peg_226

14. CDP-diacylglycerol synthetase (n-C14:0), EC 2.7.7.41
   CTP + H+ + 1,2-ditetradecanoyl-sn-glycerol 3-phosphate => CDP-1,2-ditetradecanoylglycerol + Diphosphate  (cytosol)
   Genes: SEED_fig_6666666_336700_peg_2596 or SEED_fig_6666666_336700_peg_4005

15. Phosphatidylglycerol synthase (n-C14:0)
   CDP-1,2-ditetradecanoylglycerol + Glycerol 3-phosphate => CMP + H+ + Phosphatidylglycerophosphate (ditetradecanoyl, n-C14:0)  (cytosol)
   Genes: SEED_fig_6666666_336700_peg_619

16. Phosphatidylglycerol phosphate phosphatase (n-C14:0)
   H2O + Phosphatidylglycerophosphate (ditetradecanoyl, n-C14:0) => Phosphatidylglycerol (ditetradecanoyl, n-C14:0) + Phosphate  (cytosol)
   Genes: SEED_fig_6666666_336700_peg_874

17. Phosphatidylserine syntase (n-C14:0)
   CDP-1,2-ditetradecanoylglycerol + L-Serine => CMP + H+ + Phosphatidylserine (ditetradecanoyl, n-C14:0)  (cytosol)

18. Phosphatidylserine decarboxylase (n-C14:0)
   H+ + Phosphatidylserine (ditetradecanoyl, n-C14:0) => CO2 + Phosphatidylethanolamine (ditetradecanoyl, n-C14:0)  (cytosol)

19. Phosphatidate phosphatase (n-C14:0)
   H2O + 1,2-ditetradecanoyl-sn-glycerol 3-phosphate => 1,2-Diacyl-sn-glycerol (ditetradecanoyl, n-C14:0) + Phosphate  (cytosol)

20. Diacylglycerol kinase (n-C14:0)
   1,2-Diacyl-sn-glycerol (ditetradecanoyl, n-C14:0) + ATP => ADP + H+ + 1,2-ditetradecanoyl-sn-glycerol 3-phosphate  (cytosol)
   Genes: SEED_fig_6666666_336700_peg_1653

21. Acyl-(acyl carrier protein):phosphate acyltransferase (C14:1)
   H+ + Phosphate + Cis-tetradec-7-enoyl-[acyl-carrier protein] (n-C14:1) => Acyl carrier protein + Tetradecanoyl-phosphate (n-C14:1)  (cytosol)
   Genes: SEED_fig_6666666_336700_peg_2348 or (SEED_fig_6666666_336700_peg_1006 and SEED_fig_6666666_336700_peg_2348)

22. Acyl-phosphate:glycerol-3-phosphate acyltransferase (C14:1)
   Glycerol 3-phosphate + Tetradecanoyl-phosphate (n-C14:1) => 1-tetradec-7-enoyl-sn-glycerol 3-phosphate + H+ + Phosphate  (cytosol)
   Genes: SEED_fig_6666666_336700_peg_631

23. 1-tetradec-7-enoyl-sn-glycerol 3-phosphate O-acyltransferase (n-C14:1), EC 2.3.1.51
   1-tetradec-7-enoyl-sn-glycerol 3-phosphate + Cis-tetradec-7-enoyl-[acyl-carrier protein] (n-C14:1) => Acyl carrier protein + 1,2-ditetradec-7-enoyl-sn-glycerol 3-phosphate  (cytosol)
   Genes: SEED_fig_6666666_336700_peg_226

24. CDP-diacylglycerol synthetase (n-C14:1), EC 2.7.7.41
   CTP + H+ + 1,2-ditetradec-7-enoyl-sn-glycerol 3-phosphate => CDP-1,2-ditetradec-7-enoylglycerol + Diphosphate  (cytosol)
   Genes: SEED_fig_6666666_336700_peg_2596 or SEED_fig_6666666_336700_peg_4005

25. Phosphatidylglycerol synthase (n-C14:1)
   CDP-1,2-ditetradec-7-enoylglycerol + Glycerol 3-phosphate => CMP + H+ + Phosphatidylglycerophosphate (ditetradec-7-enoyl, n-C14:1)  (cytosol)
   Genes: SEED_fig_6666666_336700_peg_619

26. Phosphatidylglycerol phosphate phosphatase (n-C14:1)
   H2O + Phosphatidylglycerophosphate (ditetradec-7-enoyl, n-C14:1) => Phosphatidylglycerol (ditetradec-7-enoyl, n-C14:1) + Phosphate  (cytosol)
   Genes: SEED_fig_6666666_336700_peg_874

27. Phosphatidylserine syntase (n-C14:1)
   CDP-1,2-ditetradec-7-enoylglycerol + L-Serine => CMP + H+ + Phosphatidylserine (ditetradec-7-enoyl, n-C14:1)  (cytosol)

28. Phosphatidylserine decarboxylase (n-C14:1)
   H+ + Phosphatidylserine (ditetradec-7-enoyl, n-C14:1) => CO2 + Phosphatidylethanolamine (ditetradec-7-enoyl, n-C14:1)  (cytosol)

29. Phosphatidate phosphatase (n-C14:1)
   H2O + 1,2-ditetradec-7-enoyl-sn-glycerol 3-phosphate => 1,2-Diacyl-sn-glycerol (ditetradec-7-enoyl, n-C14:1) + Phosphate  (cytosol)

30. Diacylglycerol kinase (n-C14:1)
   1,2-Diacyl-sn-glycerol (ditetradec-7-enoyl, n-C14:1) + ATP => ADP + H+ + 1,2-ditetradec-7-enoyl-sn-glycerol 3-phosphate  (cytosol)
   Genes: SEED_fig_6666666_336700_peg_1653

31. Acyl-(acyl carrier protein):phosphate acyltransferase (C16:0)
   H+ + Palmitoyl-ACP (n-C16:0ACP) + Phosphate => Acyl carrier protein + Hexadecanoyl-phosphate (n-C16:0)  (cytosol)
   Genes: SEED_fig_6666666_336700_peg_2348 or (SEED_fig_6666666_336700_peg_1006 and SEED_fig_6666666_336700_peg_2348)

32. Acyl-phosphate:glycerol-3-phosphate acyltransferase (C16:0)
   Glycerol 3-phosphate + Hexadecanoyl-phosphate (n-C16:0) => 1-hexadecanoyl-sn-glycerol 3-phosphate + H+ + Phosphate  (cytosol)
   Genes: SEED_fig_6666666_336700_peg_631

33. 1-hexadecanoyl-sn-glycerol 3-phosphate O-acyltransferase (n-C16:0), EC 2.3.1.51
   1-hexadecanoyl-sn-glycerol 3-phosphate + Palmitoyl-ACP (n-C16:0ACP) => Acyl carrier protein + 1,2-dihexadecanoyl-sn-glycerol 3-phosphate  (cytosol)
   Genes: SEED_fig_6666666_336700_peg_226

34. CDP-diacylglycerol synthetase (n-C16:0), EC 2.7.7.41
   CTP + H+ + 1,2-dihexadecanoyl-sn-glycerol 3-phosphate => CDP-1,2-dihexadecanoylglycerol + Diphosphate  (cytosol)
   Genes: SEED_fig_6666666_336700_peg_2596 or SEED_fig_6666666_336700_peg_4005

35. Phosphatidylglycerol synthase (n-C16:0), EC 2.7.8.5
   CDP-1,2-dihexadecanoylglycerol + Glycerol 3-phosphate => CMP + H+ + Phosphatidylglycerophosphate (dihexadecanoyl, n-C16:0)  (cytosol)
   Genes: SEED_fig_6666666_336700_peg_619

36. Phosphatidylglycerol phosphate phosphatase (n-C16:0), EC 3.1.3.27
   H2O + Phosphatidylglycerophosphate (dihexadecanoyl, n-C16:0) => Phosphatidylglycerol (dihexadecanoyl, n-C16:0) + Phosphate  (cytosol)
   Genes: SEED_fig_6666666_336700_peg_874

37. Phosphatidylserine syntase (n-C16:0), EC 2.7.8.8
   CDP-1,2-dihexadecanoylglycerol + L-Serine => CMP + H+ + Phosphatidylserine (dihexadecanoyl, n-C16:0)  (cytosol)
   Genes: SEED_fig_6666666_336700_peg_1167

38. Phosphatidylserine decarboxylase (n-C16:0), EC 4.1.1.65
   H+ + Phosphatidylserine (dihexadecanoyl, n-C16:0) => CO2 + Phosphatidylethanolamine (dihexadecanoyl, n-C16:0)  (cytosol)
   Genes: SEED_fig_6666666_336700_peg_1168

39. Phosphatidate phosphatase (n-C16:0), EC 3.1.3.4
   H2O + 1,2-dihexadecanoyl-sn-glycerol 3-phosphate => 1,2-Diacyl-sn-glycerol (dihexadecanoyl, n-C16:0) + Phosphate  (cytosol)

40. Diacylglycerol kinase (n-C16:0), EC 2.7.1.107
   1,2-Diacyl-sn-glycerol (dihexadecanoyl, n-C16:0) + ATP => ADP + H+ + 1,2-dihexadecanoyl-sn-glycerol 3-phosphate  (cytosol)
   Genes: SEED_fig_6666666_336700_peg_1653

41. Acyl-(acyl carrier protein):phosphate acyltransferase (C16:1)
   H+ + Cis-hexadec-9-enoyl-[acyl-carrier protein] (n-C16:1) + Phosphate => Acyl carrier protein + Hexadecanoyl-phosphate (n-C16:1)  (cytosol)
   Genes: SEED_fig_6666666_336700_peg_2348 or (SEED_fig_6666666_336700_peg_1006 and SEED_fig_6666666_336700_peg_2348)

42. Acyl-phosphate:glycerol-3-phosphate acyltransferase (C16:1)
   Glycerol 3-phosphate + Hexadecanoyl-phosphate (n-C16:1) => 1-hexadec-9-enoyl-sn-glycerol 3-phosphate + H+ + Phosphate  (cytosol)
   Genes: SEED_fig_6666666_336700_peg_631

43. 1-hexadec-7-enoyl-sn-glycerol 3-phosphate O-acyltransferase (n-C16:1), EC 2.3.1.51
   1-hexadec-9-enoyl-sn-glycerol 3-phosphate + Cis-hexadec-9-enoyl-[acyl-carrier protein] (n-C16:1) => Acyl carrier protein + 1,2-dihexadec-9-enoyl-sn-glycerol 3-phosphate  (cytosol)
   Genes: SEED_fig_6666666_336700_peg_226

44. CDP-diacylglycerol synthetase (n-C16:1), EC 2.7.7.41
   CTP + H+ + 1,2-dihexadec-9-enoyl-sn-glycerol 3-phosphate => CDP-1,2-dihexadec-9-enoylglycerol + Diphosphate  (cytosol)
   Genes: SEED_fig_6666666_336700_peg_2596 or SEED_fig_6666666_336700_peg_4005

45. Phosphatidylglycerol synthase (n-C16:1), EC 2.7.8.5
   CDP-1,2-dihexadec-9-enoylglycerol + Glycerol 3-phosphate => CMP + H+ + Phosphatidylglycerophosphate (dihexadec-9-enoyl, n-C16:1)  (cytosol)
   Genes: SEED_fig_6666666_336700_peg_619

46. Phosphatidylglycerol phosphate phosphatase (n-C16:1), EC 3.1.3.27
   H2O + Phosphatidylglycerophosphate (dihexadec-9-enoyl, n-C16:1) => Phosphatidylglycerol (dihexadec-9-enoyl, n-C16:1) + Phosphate  (cytosol)
   Genes: SEED_fig_6666666_336700_peg_874

47. Phosphatidylserine syntase (n-C16:1), EC 2.7.8.8
   CDP-1,2-dihexadec-9-enoylglycerol + L-Serine => CMP + H+ + Phosphatidylserine (dihexadec-9-enoyl, n-C16:1)  (cytosol)

48. Phosphatidylserine decarboxylase (n-C16:1), EC 4.1.1.65
   H+ + Phosphatidylserine (dihexadec-9-enoyl, n-C16:1) => CO2 + Phosphatidylethanolamine (dihexadec-9enoyl, n-C16:1)  (cytosol)

49. Acyl-(acyl carrier protein):phosphate acyltransferase (C18:0)
   H+ + Octadecanoyl-ACP (n-C18:0ACP) + Phosphate => Acyl carrier protein + Octadecanoyl-phosphate (n-C18:0)  (cytosol)
   Genes: SEED_fig_6666666_336700_peg_2348 or (SEED_fig_6666666_336700_peg_1006 and SEED_fig_6666666_336700_peg_2348)

50. Acyl-phosphate:glycerol-3-phosphate acyltransferase (C18:0)
   Glycerol 3-phosphate + Octadecanoyl-phosphate (n-C18:0) => 1-octadecanoyl-sn-glycerol 3-phosphate + H+ + Phosphate  (cytosol)
   Genes: SEED_fig_6666666_336700_peg_631

51. 1-octadecanoyl-sn-glycerol 3-phosphate O-acyltransferase (n-C18:0), EC 2.3.1.51
   1-octadecanoyl-sn-glycerol 3-phosphate + Octadecanoyl-ACP (n-C18:0ACP) => Acyl carrier protein + 1,2-dioctadecanoyl-sn-glycerol 3-phosphate  (cytosol)
   Genes: SEED_fig_6666666_336700_peg_226

52. CDP-diacylglycerol synthetase (n-C18:0), EC 2.7.7.41
   CTP + H+ + 1,2-dioctadecanoyl-sn-glycerol 3-phosphate => CDP-1,2-dioctadecanoylglycerol + Diphosphate  (cytosol)
   Genes: SEED_fig_6666666_336700_peg_2596 or SEED_fig_6666666_336700_peg_4005

53. Phosphatidylglycerol synthase (n-C18:0), EC 2.7.8.5
   CDP-1,2-dioctadecanoylglycerol + Glycerol 3-phosphate => CMP + H+ + Phosphatidylglycerophosphate (dioctadecanoyl, n-C18:0)  (cytosol)
   Genes: SEED_fig_6666666_336700_peg_619

54. Phosphatidylglycerol phosphate phosphatase (n-C18:0), EC 3.1.3.27
   H2O + Phosphatidylglycerophosphate (dioctadecanoyl, n-C18:0) => Phosphatidylglycerol (dioctadecanoyl, n-C18:0) + Phosphate  (cytosol)
   Genes: SEED_fig_6666666_336700_peg_874

55. Phosphatidylserine syntase (n-C18:0), EC 2.7.8.8
   CDP-1,2-dioctadecanoylglycerol + L-Serine => CMP + H+ + Phosphatidylserine (dioctadecanoyl, n-C18:0)  (cytosol)
   Genes: SEED_fig_6666666_336700_peg_1167

56. Phosphatidylserine decarboxylase (n-C18:0), EC 4.1.1.65
   H+ + Phosphatidylserine (dioctadecanoyl, n-C18:0) => CO2 + Phosphatidylethanolamine (dioctadecanoyl, n-C18:0)  (cytosol)
   Genes: SEED_fig_6666666_336700_peg_1168

57. Phosphatidate phosphatase (n-C18:0)
   H2O + 1,2-dioctadecanoyl-sn-glycerol 3-phosphate => 1,2-Diacyl-sn-glycerol (dioctadecanoyl, n-C18:0) + Phosphate  (cytosol)

58. Diacylglycerol kinase (n-C18:0)
   1,2-Diacyl-sn-glycerol (dioctadecanoyl, n-C18:0) + ATP => ADP + H+ + 1,2-dioctadecanoyl-sn-glycerol 3-phosphate  (cytosol)
   Genes: SEED_fig_6666666_336700_peg_1653

59. Acyl-(acyl carrier protein):phosphate acyltransferase (C18:1)
   H+ + Cis-octadec-11-enoyl-[acyl-carrier protein] (n-C18:1) + Phosphate => Acyl carrier protein + Octadecanoyl-phosphate (n-C18:1)  (cytosol)
   Genes: SEED_fig_6666666_336700_peg_2348 or (SEED_fig_6666666_336700_peg_1006 and SEED_fig_6666666_336700_peg_2348)

60. Acyl-phosphate:glycerol-3-phosphate acyltransferase (C18:1)
   Glycerol 3-phosphate + Octadecanoyl-phosphate (n-C18:1) => 1-octadec-11-enoyl-sn-glycerol 3-phosphate + H+ + Phosphate  (cytosol)
   Genes: SEED_fig_6666666_336700_peg_631

61. 1-octadec-7-enoyl-sn-glycerol 3-phosphate O-acyltransferase (n-C18:1), EC 2.3.1.51
   1-octadec-11-enoyl-sn-glycerol 3-phosphate + Cis-octadec-11-enoyl-[acyl-carrier protein] (n-C18:1) => Acyl carrier protein + 1,2-dioctadec-11-enoyl-sn-glycerol 3-phosphate  (cytosol)
   Genes: SEED_fig_6666666_336700_peg_226

62. CDP-diacylglycerol synthetase (n-C18:1), EC 2.7.7.41
   CTP + H+ + 1,2-dioctadec-11-enoyl-sn-glycerol 3-phosphate => CDP-1,2-dioctadec-11-enoylglycerol + Diphosphate  (cytosol)
   Genes: SEED_fig_6666666_336700_peg_2596 or SEED_fig_6666666_336700_peg_4005

63. Phosphatidylglycerol synthase (n-C18:1), EC 2.7.8.5
   CDP-1,2-dioctadec-11-enoylglycerol + Glycerol 3-phosphate => CMP + H+ + Phosphatidylglycerophosphate (dioctadec-11-enoyl, n-C18:1)  (cytosol)
   Genes: SEED_fig_6666666_336700_peg_619

64. Phosphatidylglycerol phosphate phosphatase (n-C18:1), EC 3.1.3.27
   H2O + Phosphatidylglycerophosphate (dioctadec-11-enoyl, n-C18:1) => Phosphatidylglycerol (dioctadec-11-enoyl, n-C18:1) + Phosphate  (cytosol)
   Genes: SEED_fig_6666666_336700_peg_874

65. Phosphatidylserine syntase (n-C18:1), EC 2.7.8.8
   CDP-1,2-dioctadec-11-enoylglycerol + L-Serine => CMP + H+ + Phosphatidylserine (dioctadec-11-enoyl, n-C18:1)  (cytosol)

66. Phosphatidylserine decarboxylase (n-C18:1), EC 4.1.1.65
   H+ + Phosphatidylserine (dioctadec-11-enoyl, n-C18:1) => CO2 + Phosphatidylethanolamine (dioctadec-11-enoyl, n-C18:1)  (cytosol)

67. Phosphatidate phosphatase (n-C18:1)
   H2O + 1,2-dioctadec-11-enoyl-sn-glycerol 3-phosphate => 1,2-Diacyl-sn-glycerol (dioctadec-11-enoyl, n-C18:1) + Phosphate  (cytosol)

68. Diacylglycerol kinase (n-C18:1)
   1,2-Diacyl-sn-glycerol (dioctadec-11-enoyl, n-C18:1) + ATP => ADP + H+ + 1,2-dioctadec-11-enoyl-sn-glycerol 3-phosphate  (cytosol)
   Genes: SEED_fig_6666666_336700_peg_1653

69. Aldose reductase (acetol)
   Acetol + H+ + NADH => (R)-Propane-1,2-diol + NAD+  (cytosol)

70. Diacylglycerol kinase (n-C16:1)
   1,2-Diacyl-sn-glycerol (dihexadec-9-enoyl, n-C16:1) + ATP => ADP + H+ + 1,2-dihexadec-9-enoyl-sn-glycerol 3-phosphate  (cytosol)
   Genes: SEED_fig_6666666_336700_peg_1653

71. Glycerophosphodiester phosphodiesterase (Glycerophosphocholine), EC 3.1.4.46
   Sn-Glycero-3-phosphocholine + H2O => Choline + Glycerol 3-phosphate + H+  (cytosol)
   Genes: SEED_fig_6666666_336700_peg_378 or SEED_fig_6666666_336700_peg_957

72. Glycerol-3-phosphate acyltransferase (C12:0), EC 2.3.1.15
   Dodecanoyl-ACP (n-C12:0ACP) + Glycerol 3-phosphate => 1-dodecanoyl-sn-glycerol 3-phosphate + Acyl carrier protein  (cytosol)
   Genes: SEED_fig_6666666_336700_peg_1006 or SEED_fig_6666666_336700_peg_728 or (SEED_fig_6666666_336700_peg_1006 and SEED_fig_6666666_336700_peg_728)

73. Glycerol-3-phosphate acyltransferase (C14:0), EC 2.3.1.15
   Glycerol 3-phosphate + Myristoyl-ACP (n-C14:0ACP) => 1-tetradecanoyl-sn-glycerol 3-phosphate + Acyl carrier protein  (cytosol)
   Genes: SEED_fig_6666666_336700_peg_1006 or SEED_fig_6666666_336700_peg_728 or (SEED_fig_6666666_336700_peg_1006 and SEED_fig_6666666_336700_peg_728)

74. Glycerol-3-phosphate acyltransferase (C14:1), EC 2.3.1.15
   Glycerol 3-phosphate + Cis-tetradec-7-enoyl-[acyl-carrier protein] (n-C14:1) => 1-tetradec-7-enoyl-sn-glycerol 3-phosphate + Acyl carrier protein  (cytosol)
   Genes: SEED_fig_6666666_336700_peg_1006 or SEED_fig_6666666_336700_peg_728 or (SEED_fig_6666666_336700_peg_1006 and SEED_fig_6666666_336700_peg_728)

75. Glycerol-3-phosphate acyltransferase (C16:0), EC 2.3.1.15
   Glycerol 3-phosphate + Palmitoyl-ACP (n-C16:0ACP) => 1-hexadecanoyl-sn-glycerol 3-phosphate + Acyl carrier protein  (cytosol)
   Genes: SEED_fig_6666666_336700_peg_1006 or SEED_fig_6666666_336700_peg_631 or SEED_fig_6666666_336700_peg_728 or (SEED_fig_6666666_336700_peg_1006 and SEED_fig_6666666_336700_peg_728)

76. Glycerol-3-phosphate acyltransferase (C16:1), EC 2.3.1.15
   Glycerol 3-phosphate + Cis-hexadec-9-enoyl-[acyl-carrier protein] (n-C16:1) => 1-hexadec-9-enoyl-sn-glycerol 3-phosphate + Acyl carrier protein  (cytosol)
   Genes: SEED_fig_6666666_336700_peg_1006 or SEED_fig_6666666_336700_peg_631 or SEED_fig_6666666_336700_peg_728 or (SEED_fig_6666666_336700_peg_1006 and SEED_fig_6666666_336700_peg_728)

77. Glycerol-3-phosphate acyltransferase (C18:0), EC 2.3.1.15
   Glycerol 3-phosphate + Octadecanoyl-ACP (n-C18:0ACP) => 1-octadecanoyl-sn-glycerol 3-phosphate + Acyl carrier protein  (cytosol)
   Genes: SEED_fig_6666666_336700_peg_1006 or SEED_fig_6666666_336700_peg_631 or SEED_fig_6666666_336700_peg_728 or (SEED_fig_6666666_336700_peg_1006 and SEED_fig_6666666_336700_peg_728)

78. Glycerol-3-phosphate acyltransferase (C18:1), EC 2.3.1.15
   Glycerol 3-phosphate + Cis-octadec-11-enoyl-[acyl-carrier protein] (n-C18:1) => 1-octadec-11-enoyl-sn-glycerol 3-phosphate + Acyl carrier protein  (cytosol)
   Genes: SEED_fig_6666666_336700_peg_1006 or SEED_fig_6666666_336700_peg_631 or SEED_fig_6666666_336700_peg_728 or (SEED_fig_6666666_336700_peg_1006 and SEED_fig_6666666_336700_peg_728)

79. Glycerol-3-phosphate dehydrogenase (NAD), EC 1.1.1.94
   Glycerol 3-phosphate + NAD+ <=> Dihydroxyacetone phosphate + H+ + NADH  (cytosol)
   Genes: SEED_fig_6666666_336700_peg_2029

80. Glycerophosphodiester phosphodiesterase (Glycerophosphoserine), EC 3.1.4.46
   Glycerophosphoserine + H2O => Glycerol 3-phosphate + H+ + L-Serine  (cytosol)
   Genes: SEED_fig_6666666_336700_peg_378 or SEED_fig_6666666_336700_peg_957

81. Glycerophosphodiester phosphodiesterase (Glycerophosphoinositol), EC 3.1.4.44
   Sn-Glycero-3-phospho-1-inositol + H2O => Glycerol 3-phosphate + H+ + Myo-Inositol  (cytosol)
   Genes: SEED_fig_6666666_336700_peg_378 or SEED_fig_6666666_336700_peg_957

82. Lysophospholipase L2 (2-acylglycerophosphoethanolamine, n-C12:0)
   2-Acyl-sn-glycero-3-phosphoethanolamine (n-C12:0) + H2O => Dodecanoate (n-C12:0) + Sn-Glycero-3-phosphoethanolamine + H+  (cytosol)
   Genes: SEED_fig_6666666_336700_peg_1553

83. Glycerophosphodiester phosphodiesterase (Glycerophosphoethanolamine), EC 3.1.4.46
   Sn-Glycero-3-phosphoethanolamine + H2O => Ethanolamine + Glycerol 3-phosphate + H+  (cytosol)
   Genes: SEED_fig_6666666_336700_peg_2524 or SEED_fig_6666666_336700_peg_378 or SEED_fig_6666666_336700_peg_957

84. Lysophospholipase L2 (2-acylglycerophosphoethanolamine, n-C14:0)
   2-Acyl-sn-glycero-3-phosphoethanolamine (n-C14:0) + H2O => Sn-Glycero-3-phosphoethanolamine + H+ + Tetradecanoate (n-C14:0)  (cytosol)
   Genes: SEED_fig_6666666_336700_peg_1553

85. Lysophospholipase L2 (2-acylglycerophosphoethanolamine, n-C14:1)
   2-Acyl-sn-glycero-3-phosphoethanolamine (n-C14:1) + H2O => Sn-Glycero-3-phosphoethanolamine + H+ + Tetradecenoate (n-C14:1)  (cytosol)
   Genes: SEED_fig_6666666_336700_peg_1553

86. Lysophospholipase L2 (2-acylglycerophosphoethanolamine, n-C16:0), EC 3.1.1.5
   2-Acyl-sn-glycero-3-phosphoethanolamine (n-C16:0) + H2O => Sn-Glycero-3-phosphoethanolamine + H+ + Hexadecanoate (n-C16:0)  (cytosol)
   Genes: SEED_fig_6666666_336700_peg_1553

87. Lysophospholipase L2 (2-acylglycerophosphoethanolamine, n-C16:1)
   2-Acyl-sn-glycero-3-phosphoethanolamine (n-C16:1) + H2O => Sn-Glycero-3-phosphoethanolamine + H+ + Hexadecenoate (n-C16:1)  (cytosol)
   Genes: SEED_fig_6666666_336700_peg_1553

88. Lysophospholipase L2 (2-acylglycerophosphoethanolamine, n-C18:0), EC 3.1.1.5
   2-Acyl-sn-glycero-3-phosphoethanolamine (n-C18:0) + H2O => Sn-Glycero-3-phosphoethanolamine + H+ + Octadecanoate (n-C18:0)  (cytosol)
   Genes: SEED_fig_6666666_336700_peg_1553

89. Lysophospholipase L2 (2-acylglycerophosphoethanolamine, n-C18:1)
   2-Acyl-sn-glycero-3-phosphoethanolamine (n-C18:1) + H2O => Sn-Glycero-3-phosphoethanolamine + H+ + Octadecenoate (n-C18:1)  (cytosol)
   Genes: SEED_fig_6666666_336700_peg_1553

90. Lysophospholipase L2 (2-acylglycerophosphoglycerol, n-C12:0)
   2-Acyl-sn-glycero-3-phosphoglycerol (n-C12:0) + H2O => Dodecanoate (n-C12:0) + Glycerophosphoglycerol + H+  (cytosol)
   Genes: SEED_fig_6666666_336700_peg_1553

91. Glycerophosphodiester phosphodiesterase (Glycerophosphoglycerol), EC 3.1.4.46
   Glycerophosphoglycerol + H2O => Glycerol + Glycerol 3-phosphate + H+  (cytosol)
   Genes: SEED_fig_6666666_336700_peg_378 or SEED_fig_6666666_336700_peg_957

92. Lysophospholipase L2 (2-acylglycerophosphoglycerol, n-C14:0)
   2-Acyl-sn-glycero-3-phosphoglycerol (n-C14:0) + H2O => Glycerophosphoglycerol + H+ + Tetradecanoate (n-C14:0)  (cytosol)
   Genes: SEED_fig_6666666_336700_peg_1553

93. Lysophospholipase L2 (2-acylglycerophosphoglycerol, n-C14:1)
   2-Acyl-sn-glycero-3-phosphoglycerol (n-C14:1) + H2O => Glycerophosphoglycerol + H+ + Tetradecenoate (n-C14:1)  (cytosol)
   Genes: SEED_fig_6666666_336700_peg_1553

94. Lysophospholipase L2 (2-acylglycerophosphoglycerol, n-C16:0)
   2-Acyl-sn-glycero-3-phosphoglycerol (n-C16:0) + H2O => Glycerophosphoglycerol + H+ + Hexadecanoate (n-C16:0)  (cytosol)
   Genes: SEED_fig_6666666_336700_peg_1553

95. Lysophospholipase L2 (2-acylglycerophosphoglycerol, n-C16:1)
   2-Acyl-sn-glycero-3-phosphoglycerol (n-C16:1) + H2O => Glycerophosphoglycerol + H+ + Hexadecenoate (n-C16:1)  (cytosol)
   Genes: SEED_fig_6666666_336700_peg_1553

96. Lysophospholipase L2 (2-acylglycerophosphoglycerol, n-C18:0)
   2-Acyl-sn-glycero-3-phosphoglycerol (n-C18:0) + H2O => Glycerophosphoglycerol + H+ + Octadecanoate (n-C18:0)  (cytosol)
   Genes: SEED_fig_6666666_336700_peg_1553

97. Lysophospholipase L2 (2-acylglycerophosphoglycerol, n-C18:1)
   2-Acyl-sn-glycero-3-phosphoglycerol (n-C18:1) + H2O => Glycerophosphoglycerol + H+ + Octadecenoate (n-C18:1)  (cytosol)
   Genes: SEED_fig_6666666_336700_peg_1553

98. Phosphatidylglycerol phosphate phosphatase (periplasm, n-C14:0), EC 3.1.3.27
   H2O + Phosphatidylglycerophosphate (didodecanoyl, n-C12:0) => Phosphatidylglycerol (didodecanoyl, n-C12:0) + Phosphate  (periplasm)
   Genes: SEED_fig_6666666_336700_peg_874

99. Cardiolipin synthase (periplasmic, n-C12:0)
   2 Phosphatidylglycerol (didodecanoyl, n-C12:0) <=> Cardiolipin (tetradodecanoyl, n-C12:0) + Glycerol  (periplasm)
   Genes: SEED_fig_6666666_336700_peg_1088 or SEED_fig_6666666_336700_peg_3230

100. Cardiolipin hydrolase (periplasm, n-C12:0)
   Cardiolipin (tetradodecanoyl, n-C12:0) + H2O => H+ + 1,2-didodecanoyl-sn-glycerol 3-phosphate + Phosphatidylglycerol (didodecanoyl, n-C12:0)  (periplasm)

101. Phospholipase A2 (phosphatidate, n-C12:0) (periplasm), EC 3.1.1.4
   H2O + 1,2-didodecanoyl-sn-glycerol 3-phosphate => 1-dodecanoyl-sn-glycerol 3-phosphate + Dodecanoate (n-C12:0) + H+  (periplasm)

102. Lysophospholipase L1 (2-acylglycerophosphotidate, n-C12:0) (periplasm), EC 3.1.1.5
   1-dodecanoyl-sn-glycerol 3-phosphate + H2O => Dodecanoate (n-C12:0) + Glycerol 3-phosphate + H+  (periplasm)
   Genes: SEED_fig_6666666_336700_peg_803

103. Phospholipase A1 (phosphatidylglycerol, n-C12:0) (periplasm)
   H2O + Phosphatidylglycerol (didodecanoyl, n-C12:0) => 2-Acyl-sn-glycero-3-phosphoglycerol (n-C12:0) + Dodecanoate (n-C12:0) + H+  (periplasm)

104. Cardiolipin synthase (periplasmic, n-C14:0)
   2 Phosphatidylglycerol (ditetradecanoyl, n-C14:0) <=> Cardiolipin (tetratetradecanoyl, n-C14:0) + Glycerol  (periplasm)
   Genes: SEED_fig_6666666_336700_peg_3230

105. Cardiolipin hydrolase (periplasm, n-C14:0)
   Cardiolipin (tetratetradecanoyl, n-C14:0) + H2O => H+ + 1,2-ditetradecanoyl-sn-glycerol 3-phosphate + Phosphatidylglycerol (ditetradecanoyl, n-C14:0)  (periplasm)

106. Phospholipase A2 (phosphatidate, n-C14:0) (periplasm), EC 3.1.1.4
   H2O + 1,2-ditetradecanoyl-sn-glycerol 3-phosphate => 1-tetradecanoyl-sn-glycerol 3-phosphate + H+ + Tetradecanoate (n-C14:0)  (periplasm)

107. Lysophospholipase L1 (2-acylglycerophosphotidate, n-C14:0) (periplasm), EC 3.1.1.5
   1-tetradecanoyl-sn-glycerol 3-phosphate + H2O => Glycerol 3-phosphate + H+ + Tetradecanoate (n-C14:0)  (periplasm)
   Genes: SEED_fig_6666666_336700_peg_803

108. Phospholipase A1 (phosphatidylglycerol, n-C14:0) (periplasm)
   H2O + Phosphatidylglycerol (ditetradecanoyl, n-C14:0) => 2-Acyl-sn-glycero-3-phosphoglycerol (n-C14:0) + H+ + Tetradecanoate (n-C14:0)  (periplasm)

109. Cardiolipin synthase (periplasmic, n-C14:1)
   2 Phosphatidylglycerol (ditetradec-7-enoyl, n-C14:1) <=> Cardiolipin (tetratetradec-7-enoyl, n-C14:1) + Glycerol  (periplasm)
   Genes: SEED_fig_6666666_336700_peg_3230

110. Cardiolipin hydrolase (periplasm, n-C14:1)
   Cardiolipin (tetratetradec-7-enoyl, n-C14:1) + H2O => H+ + 1,2-ditetradec-7-enoyl-sn-glycerol 3-phosphate + Phosphatidylglycerol (ditetradec-7-enoyl, n-C14:1)  (periplasm)

111. Phospholipase A2 (phosphatidate, n-C14:1) (periplasm), EC 3.1.1.4
   H2O + 1,2-ditetradec-7-enoyl-sn-glycerol 3-phosphate => 1-tetradec-7-enoyl-sn-glycerol 3-phosphate + H+ + Tetradecenoate (n-C14:1)  (periplasm)

112. Lysophospholipase L1 (2-acylglycerophosphotidate, n-C14:1) (periplasm), EC 3.1.1.5
   1-tetradec-7-enoyl-sn-glycerol 3-phosphate + H2O => Glycerol 3-phosphate + H+ + Tetradecenoate (n-C14:1)  (periplasm)
   Genes: SEED_fig_6666666_336700_peg_803

113. Phospholipase A1 (phosphatidylglycerol, n-C14:1) (periplasm)
   H2O + Phosphatidylglycerol (ditetradec-7-enoyl, n-C14:1) => 2-Acyl-sn-glycero-3-phosphoglycerol (n-C14:1) + H+ + Tetradecenoate (n-C14:1)  (periplasm)

114. Cardiolipin synthase (periplasmic, n-C16:0)
   2 Phosphatidylglycerol (dihexadecanoyl, n-C16:0) <=> Cardiolipin (tetrahexadecanoyl, n-C16:0) + Glycerol  (periplasm)
   Genes: SEED_fig_6666666_336700_peg_1088 or SEED_fig_6666666_336700_peg_3230

115. Cardiolipin hydrolase (periplasm, n-C16:0)
   Cardiolipin (tetrahexadecanoyl, n-C16:0) + H2O => H+ + 1,2-dihexadecanoyl-sn-glycerol 3-phosphate + Phosphatidylglycerol (dihexadecanoyl, n-C16:0)  (periplasm)

116. Phospholipase A2 (phosphatidate, n-C16:0) (periplasm), EC 3.1.1.4
   H2O + 1,2-dihexadecanoyl-sn-glycerol 3-phosphate => 1-hexadecanoyl-sn-glycerol 3-phosphate + H+ + Hexadecanoate (n-C16:0)  (periplasm)

117. Lysophospholipase L1 (2-acylglycerophosphotidate, n-C16:0) (periplasm), EC 3.1.1.5
   1-hexadecanoyl-sn-glycerol 3-phosphate + H2O => Glycerol 3-phosphate + H+ + Hexadecanoate (n-C16:0)  (periplasm)
   Genes: SEED_fig_6666666_336700_peg_803

118. Phospholipase A1 (phosphatidylglycerol, n-C16:0) (periplasm)
   H2O + Phosphatidylglycerol (dihexadecanoyl, n-C16:0) => 2-Acyl-sn-glycero-3-phosphoglycerol (n-C16:0) + H+ + Hexadecanoate (n-C16:0)  (periplasm)

119. Phospholipase A2 (phosphatidylglycerol, n-C16:0) (periplasm)
   H2O + Phosphatidylglycerol (dihexadecanoyl, n-C16:0) => 1-Acyl-sn-glycero-3-phosphoglycerol (n-C16:0) + H+ + Hexadecanoate (n-C16:0)  (periplasm)

120. Lysophospholipase L1 (2-acylglycerophosphoglycerol, n-C16:0) (periplasm)
   1-Acyl-sn-glycero-3-phosphoglycerol (n-C16:0) + H2O => Glycerophosphoglycerol + H+ + Hexadecanoate (n-C16:0)  (periplasm)
   Genes: SEED_fig_6666666_336700_peg_803

121. Cardiolipin synthase (periplasmic, n-C16:1)
   2 Phosphatidylglycerol (dihexadec-9-enoyl, n-C16:1) <=> Cardiolipin (tetrahexadec-9-enoyl, n-C16:1) + Glycerol  (periplasm)
   Genes: SEED_fig_6666666_336700_peg_1088 or SEED_fig_6666666_336700_peg_3230

122. Cardiolipin hydrolase (periplasm, n-C16:1)
   Cardiolipin (tetrahexadec-9-enoyl, n-C16:1) + H2O => H+ + 1,2-dihexadec-9-enoyl-sn-glycerol 3-phosphate + Phosphatidylglycerol (dihexadec-9-enoyl, n-C16:1)  (periplasm)

123. Phospholipase A2 (phosphatidate, n-C16:1) (periplasm)
   H2O + 1,2-dihexadec-9-enoyl-sn-glycerol 3-phosphate => 1-hexadec-9-enoyl-sn-glycerol 3-phosphate + H+ + Hexadecenoate (n-C16:1)  (periplasm)

124. Lysophospholipase L1 (2-acylglycerophosphotidate, n-C16:1) (periplasm)
   1-hexadec-9-enoyl-sn-glycerol 3-phosphate + H2O => Glycerol 3-phosphate + H+ + Hexadecenoate (n-C16:1)  (periplasm)
   Genes: SEED_fig_6666666_336700_peg_803

125. Phospholipase A1 (phosphatidylglycerol, n-C16:1) (periplasm)
   H2O + Phosphatidylglycerol (dihexadec-9-enoyl, n-C16:1) => 2-Acyl-sn-glycero-3-phosphoglycerol (n-C16:1) + H+ + Hexadecenoate (n-C16:1)  (periplasm)

126. Cardiolipin synthase (periplasmic, n-C18:0)
   2 Phosphatidylglycerol (dioctadecanoyl, n-C18:0) <=> Cardiolipin (tetraoctadecanoyl, n-C18:0) + Glycerol  (periplasm)
   Genes: SEED_fig_6666666_336700_peg_1088 or SEED_fig_6666666_336700_peg_3230

127. Cardiolipin hydrolase (periplasm, n-C18:0)
   Cardiolipin (tetraoctadecanoyl, n-C18:0) + H2O => H+ + 1,2-dioctadecanoyl-sn-glycerol 3-phosphate + Phosphatidylglycerol (dioctadecanoyl, n-C18:0)  (periplasm)

128. Phospholipase A2 (phosphatidate, n-C18:0) (periplasm), EC 3.1.1.4
   H2O + 1,2-dioctadecanoyl-sn-glycerol 3-phosphate => 1-octadecanoyl-sn-glycerol 3-phosphate + H+ + Octadecanoate (n-C18:0)  (periplasm)

129. Lysophospholipase L1 (2-acylglycerophosphotidate, n-C18:0) (periplasm), EC 3.1.1.5
   1-octadecanoyl-sn-glycerol 3-phosphate + H2O => Glycerol 3-phosphate + H+ + Octadecanoate (n-C18:0)  (periplasm)
   Genes: SEED_fig_6666666_336700_peg_803

130. Phospholipase A1 (phosphatidylglycerol, n-C18:0) (periplasm)
   H2O + Phosphatidylglycerol (dioctadecanoyl, n-C18:0) => 2-Acyl-sn-glycero-3-phosphoglycerol (n-C18:0) + H+ + Octadecanoate (n-C18:0)  (periplasm)

131. Cardiolipin synthase (periplasmic, n-C18:1)
   2 Phosphatidylglycerol (dioctadec-11-enoyl, n-C18:1) <=> Cardiolipin (tetraoctadec-11-enoyl, n-C18:1) + Glycerol  (periplasm)
   Genes: SEED_fig_6666666_336700_peg_1088 or SEED_fig_6666666_336700_peg_3230

132. Cardiolipin hydrolase (periplasm, n-C18:1)
   Cardiolipin (tetraoctadec-11-enoyl, n-C18:1) + H2O => H+ + 1,2-dioctadec-11-enoyl-sn-glycerol 3-phosphate + Phosphatidylglycerol (dioctadec-11-enoyl, n-C18:1)  (periplasm)

133. Phospholipase A2 (phosphatidate, n-C18:1) (periplasm)
   H2O + 1,2-dioctadec-11-enoyl-sn-glycerol 3-phosphate => 1-octadec-11-enoyl-sn-glycerol 3-phosphate + H+ + Octadecenoate (n-C18:1)  (periplasm)

134. Lysophospholipase L1 (2-acylglycerophosphotidate, n-C18:1) (periplasm)
   1-octadec-11-enoyl-sn-glycerol 3-phosphate + H2O => Glycerol 3-phosphate + H+ + Octadecenoate (n-C18:1)  (periplasm)
   Genes: SEED_fig_6666666_336700_peg_803

135. Phospholipase A1 (phosphatidylglycerol, n-C18:1) (periplasm)
   H2O + Phosphatidylglycerol (dioctadec-11-enoyl, n-C18:1) => 2-Acyl-sn-glycero-3-phosphoglycerol (n-C18:1) + H+ + Octadecenoate (n-C18:1)  (periplasm)

136. Phosphatidylglycerol phosphate phosphatase (periplasm, n-C14:0)
   H2O + Phosphatidylglycerophosphate (ditetradecanoyl, n-C14:0) => Phosphatidylglycerol (ditetradecanoyl, n-C14:0) + Phosphate  (periplasm)
   Genes: SEED_fig_6666666_336700_peg_874

137. Phosphatidylglycerol phosphate phosphatase (periplasm, n-C14:1)
   H2O + Phosphatidylglycerophosphate (ditetradec-7-enoyl, n-C14:1) => Phosphatidylglycerol (ditetradec-7-enoyl, n-C14:1) + Phosphate  (periplasm)
   Genes: SEED_fig_6666666_336700_peg_874

138. Phosphatidylglycerol phosphate phosphatase (periplasm, n-C16:0), EC 3.1.3.27
   H2O + Phosphatidylglycerophosphate (dihexadecanoyl, n-C16:0) => Phosphatidylglycerol (dihexadecanoyl, n-C16:0) + Phosphate  (periplasm)
   Genes: SEED_fig_6666666_336700_peg_874

139. Phosphatidylglycerol phosphate phosphatase (periplasm, n-C16:1), EC 3.1.3.27
   H2O + Phosphatidylglycerophosphate (dihexadec-9-enoyl, n-C16:1) => Phosphatidylglycerol (dihexadec-9-enoyl, n-C16:1) + Phosphate  (periplasm)
   Genes: SEED_fig_6666666_336700_peg_874

140. Phosphatidylglycerol phosphate phosphatase (periplasm, n-C18:0), EC 3.1.3.27
   H2O + Phosphatidylglycerophosphate (dioctadecanoyl, n-C18:0) => Phosphatidylglycerol (dioctadecanoyl, n-C18:0) + Phosphate  (periplasm)
   Genes: SEED_fig_6666666_336700_peg_874

141. Phosphatidylglycerol phosphate phosphatase (periplasm, n-C18:1), EC 3.1.3.27
   H2O + Phosphatidylglycerophosphate (dioctadec-11-enoyl, n-C18:1) => Phosphatidylglycerol (dioctadec-11-enoyl, n-C18:1) + Phosphate  (periplasm)
   Genes: SEED_fig_6666666_336700_peg_874

142. Phospholipase A1 (phosphatidylethanolamine, n-C12:0) (periplasm)
   H2O + Phosphatidylethanolamine (didodecanoyl, n-C12:0) => 2-Acyl-sn-glycero-3-phosphoethanolamine (n-C12:0) + Dodecanoate (n-C12:0) + H+  (periplasm)

143. Phospholipase A1 (phosphatidylethanolamine, n-C14:0) (periplasm)
   H2O + Phosphatidylethanolamine (ditetradecanoyl, n-C14:0) => 2-Acyl-sn-glycero-3-phosphoethanolamine (n-C14:0) + H+ + Tetradecanoate (n-C14:0)  (periplasm)

144. Phospholipase A1 (phosphatidylethanolamine, n-C14:1) (periplasm)
   H2O + Phosphatidylethanolamine (ditetradec-7-enoyl, n-C14:1) => 2-Acyl-sn-glycero-3-phosphoethanolamine (n-C14:1) + H+ + Tetradecenoate (n-C14:1)  (periplasm)

145. Phospholipase A1 (phosphatidylethanolamine, n-C16:1) (periplasm)
   H2O + Phosphatidylethanolamine (dihexadec-9enoyl, n-C16:1) => 2-Acyl-sn-glycero-3-phosphoethanolamine (n-C16:1) + H+ + Hexadecenoate (n-C16:1)  (periplasm)

146. Phospholipase A1 (phosphatidylethanolamine, n-C18:1) (periplasm)
   H2O + Phosphatidylethanolamine (dioctadec-11-enoyl, n-C18:1) => 2-Acyl-sn-glycero-3-phosphoethanolamine (n-C18:1) + H+ + Octadecenoate (n-C18:1)  (periplasm)

147. Phospholipase A2 (phosphatidylethanolamine, n-C16:0) (periplasm)
   H2O + Phosphatidylethanolamine (dihexadecanoyl, n-C16:0) => 1-Acyl-sn-glycero-3-phosphoethanolamine (n-C16:0) + H+ + Hexadecanoate (n-C16:0)  (periplasm)

148. Lysophospholipase L1 (2-acylglycerophosphoethanolamine, n-C16:0) (periplasm)
   1-Acyl-sn-glycero-3-phosphoethanolamine (n-C16:0) + H2O => Sn-Glycero-3-phosphoethanolamine + H+ + Hexadecanoate (n-C16:0)  (periplasm)
   Genes: SEED_fig_6666666_336700_peg_803

149. Phospholipase A2 (phosphatidylethanolamine, n-C18:0) (periplasm)
   H2O + Phosphatidylethanolamine (dioctadecanoyl, n-C18:0) => 1-Acyl-sn-glycero-3-phosphoethanolamine (n-C18:0) + H+ + Octadecanoate (n-C18:0)  (periplasm)

150. Lysophospholipase L1 (2-acylglycerophosphoethanolamine, n-C18:0) (periplasm)
   1-Acyl-sn-glycero-3-phosphoethanolamine (n-C18:0) + H2O => Sn-Glycero-3-phosphoethanolamine + H+ + Octadecanoate (n-C18:0)  (periplasm)
   Genes: SEED_fig_6666666_336700_peg_803

Genes: SEED_fig_6666666_336700_peg_2348, SEED_fig_6666666_336700_peg_1006, SEED_fig_6666666_336700_peg_226, SEED_fig_6666666_336700_peg_631, SEED_fig_6666666_336700_peg_1088, SEED_fig_6666666_336700_peg_3230, SEED_fig_6666666_336700_peg_1653, SEED_fig_6666666_336700_peg_2596, SEED_fig_6666666_336700_peg_4005, SEED_fig_6666666_336700_peg_728, SEED_fig_6666666_336700_peg_2029, SEED_fig_6666666_336700_peg_378, SEED_fig_6666666_336700_peg_957, SEED_fig_6666666_336700_peg_2524, SEED_fig_6666666_336700_peg_803, SEED_fig_6666666_336700_peg_1553, SEED_fig_6666666_336700_peg_874, SEED_fig_6666666_336700_peg_619, SEED_fig_6666666_336700_peg_1168, SEED_fig_6666666_336700_peg_1167

Subsystem: Glycerophospholipid metabolism